PWY-8404 in Enterobacter hormaechei
Subsystem of Enterobacter-Hormaechei (paromita98/RECONSTRUCTION-OF-GENOME-SCALE-METABOLIC-MODEL), a genome-scale metabolic model of Enterobacter hormaechei. It holds 23 reactions and 12 genes.

reaction | equation | compartment | EC | gene rule | PMID
2-phospho-D-glycerate hydro-lyase (phosphoenolpyruvate-forming) | 2-Phospho-D-glycerate <=> H2O + Phosphoenolpyruvate | cytosol | 4.2.1.11 | NZ_CP035385_1_3715642_3714347 | -
ATP:pyruvate 2-O-phosphotransferase | H+ + ADP + Phosphoenolpyruvate => Pyruvate + ATP | cytosol | 2.7.1.40 | NZ_CP035385_1_1999276_1997873 or NZ_CP035385_1_2841528_2843135 | -
GTP:pyruvate 2-O-phosphotransferase | H+ + Phosphoenolpyruvate + GDP => Pyruvate + GTP | cytosol | 2.7.1.40 | NZ_CP035385_1_1999276_1997873 or NZ_CP035385_1_2841528_2843135 | -
CTP:pyruvate 2-O-phosphotransferase | H+ + Phosphoenolpyruvate + CDP => Pyruvate + CTP | cytosol | 2.7.1.40 | NZ_CP035385_1_1999276_1997873 or NZ_CP035385_1_2841528_2843135 | -
UTP:pyruvate 2-O-phosphotransferase | H+ + UDP + Phosphoenolpyruvate => Pyruvate + UTP | cytosol | 2.7.1.40 | NZ_CP035385_1_1999276_1997873 or NZ_CP035385_1_2841528_2843135 | -
ITP:pyruvate 2-O-phosphotransferase | H+ + Phosphoenolpyruvate + IDP => Pyruvate + ITP | cytosol | 2.7.1.40 | NZ_CP035385_1_1999276_1997873 or NZ_CP035385_1_2841528_2843135 | -
dATP:pyruvate 2-O-phosphotransferase | H+ + Phosphoenolpyruvate + dADP => Pyruvate + dATP | cytosol | 2.7.1.40 | NZ_CP035385_1_1999276_1997873 or NZ_CP035385_1_2841528_2843135 | -
dGTP:pyruvate 2-O-phosphotransferase | H+ + Phosphoenolpyruvate + dGDP => Pyruvate + dGTP | cytosol | 2.7.1.40 | NZ_CP035385_1_1999276_1997873 or NZ_CP035385_1_2841528_2843135 | -
NTP:pyruvate O2-phosphotransferase | H+ + Phosphoenolpyruvate + NDP => Pyruvate + NTP | cytosol | 2.7.1.40 | NZ_CP035385_1_1999276_1997873 or NZ_CP035385_1_2841528_2843135 | -
ATP:D-fructose 1-phosphotransferase | ATP + D-Fructose => H+ + ADP + D-fructose-1-phosphate | cytosol | 2.7.1.3 | - | -
D-Fructose 1-phosphate D-glyceraldehyde-3-phosphate-lyase | D-fructose-1-phosphate <=> Glycerone-phosphate + D-Glyceraldehyde | cytosol | 4.1.2.13, 4.1.2.7 | NZ_CP035385_1_3135763_3134714 | -
D-glyceraldehyde-3-phosphate aldose-ketose-isomerase | Glyceraldehyde3-phosphate <=> Glycerone-phosphate | cytosol | 5.3.1.1 | NZ_CP035385_1_4726600_4727310 | -
D-fructose-1,6-bisphosphate D-glyceraldehyde-3-phosphate-lyase (glycerone-phosphate-forming) | D-fructose-1,6-bisphosphate <=> Glycerone-phosphate + Glyceraldehyde3-phosphate | cytosol | 4.1.2.13, 4.1.2.7 | NZ_CP035385_1_3135763_3134714 | -
Sedoheptulose 1,7-bisphosphate D-glyceraldehyde-3-phosphate-lyase | Sedoheptulose 1,7-bisphosphate <=> Glycerone-phosphate + D-Erythrose4-phosphate | cytosol | 4.1.2.13, 4.1.2.7 | NZ_CP035385_1_3135763_3134714 | -
beta-D-fructose-1,6-bisphosphate D-glyceraldehyde-3-phosphate-lyase (glycerone-phosphate-forming) | 1,6-di-O-phosphonato-beta-D-fructofuranose <=> Glycerone-phosphate + Glyceraldehyde3-phosphate | cytosol | 4.1.2.13, 4.1.2.7 | NZ_CP035385_1_3135763_3134714 | -
D-Glyceraldehyde-3-phosphate:NAD+ oxidoreductase(phosphorylating) | Phosphate + NAD + Glyceraldehyde3-phosphate <=> H+ + NADH + 1,3-Bisphospho-D-glycerate | cytosol | 1.2.1.12 | NZ_CP035385_1_1894952_1893948 or NZ_CP035385_1_2761532_2762536 or NZ_CP035385_1_3863628_3862618 | -
ATP:3-phospho-D-glycerate 1-phosphotransferase | 3-Phosphoglycerate + ATP <=> ADP + 1,3-Bisphospho-D-glycerate | cytosol | 2.7.2.3 | NZ_CP035385_1_3862559_3861402 | -
ATP:D-glyceraldehyde 3-phosphotransferase | ATP + D-Glyceraldehyde => H+ + ADP + Glyceraldehyde3-phosphate | cytosol | 2.7.1.28 | NZ_CP035385_1_4271061_4269427 | -
2,3-bisphospho-D-glycerate 2-phosphohydrolase | H2O + DPG => Phosphate + 2 H+ + 3-Phosphoglycerate | cytosol | 5.4.2.11, 3.1.3.13 | NZ_CP035385_1_1351363_1350668 | -
2-Phospho-D-glycerate 2,3-phosphomutase | 2-Phospho-D-glycerate <=> 3-Phosphoglycerate | cytosol | 5.4.2.12 | NZ_CP035385_1_1351363_1350668 or NZ_CP035385_1_156367_154826 | -
ATP:sedoheptulose 1-phosphotransferase | ATP + Volemulose => ADP + Sedoheptulose 1-phosphate | cytosol | 2.7.1.3 | - | -
3-Phospho-D-erythronate hydro-lyase | 3-Phospho-D-erythronate <=> H2O + Phosphoenol-4-deoxy-3-tetrulosonate | cytosol | 4.2.1.11 | NZ_CP035385_1_3715642_3714347 | -
ATP:sedoheptulose 1-phosphotransferase | ATP + beta-D-Sedoheptulose => ADP + Sedoheptulose 1-phosphate | cytosol | 2.7.1.3 | - | -